Aphid Buchnera Hamiltonella multi-compartment model (na423/Aphid_symbiosis): Purine metabolism (5-Aminoimidazole Ribonucleotide biosynthesis)
Organism: an organism or community that the file does not name
11 reactions and 10 genes.

1. APBCAPI_GLUPRT, EC 2.4.2.14
   L-Glutamine + H2O + 5-Phospho-alpha-D-ribose 1-diphosphate => L-Glutamate + Diphosphate + 5-Phospho-beta-D-ribosylamine  (aphid)
   Genes: ACYPI001885

2. APBCAPI_PRAGS, EC 6.3.4.13
   ATP + Glycine + 5-Phospho-beta-D-ribosylamine => ADP + N1-(5-Phospho-D-ribosyl)glycinamide + H+ + Phosphate  (aphid)
   Genes: ACYPI009448

3. APBCAPI_GARFT, EC 2.1.2.2
   10-Formyltetrahydrofolate + N1-(5-Phospho-D-ribosyl)glycinamide => N2-Formyl-N1-(5-phospho-D-ribosyl)glycinamide + H+ + 5,6,7,8-Tetrahydrofolate  (aphid)
   Genes: ACYPI009448

4. APBCAPI_PRFGS, EC 6.3.5.3
   ATP + N2-Formyl-N1-(5-phospho-D-ribosyl)glycinamide + L-Glutamine + H2O => ADP + 2-(Formamido)-N1-(5-phospho-D-ribosyl)acetamidine + L-Glutamate + H+ + Phosphate  (aphid)
   Genes: NM_001163093

5. APBCAPI_PRASCS, EC 6.3.2.6
   5-amino-1-(5-phospho-D-ribosyl)imidazole-4-carboxylate + L-Aspartate + ATP <=> (S)-2-[5-Amino-1-(5-phospho-D-ribosyl)imidazole-4-carboxamido]succinate + ADP + H+ + Phosphate  (aphid)
   Genes: ACYPI010114 or ACYPI009448

6. HAMIHAM_PRPPS, EC 2.7.6.1
   ATP + alpha-D-Ribose 5-phosphate => AMP + H+ + 5-Phospho-alpha-D-ribose 1-diphosphate  (hamiltonella)
   Genes: PROKKA_00293

7. HAMIHAM_GLUPRT, EC 2.4.2.14
   L-Glutamine + H2O + 5-Phospho-alpha-D-ribose 1-diphosphate => L-Glutamate + Diphosphate + 5-Phospho-beta-D-ribosylamine  (hamiltonella)
   Genes: PROKKA_00593

8. HAMIHAM_PRAGS, EC 6.3.4.13
   ATP + Glycine + 5-Phospho-beta-D-ribosylamine => ADP + N1-(5-Phospho-D-ribosyl)glycinamide + H+ + Phosphate  (hamiltonella)
   Genes: PROKKA_01304

9. HAMIHAM_GARFT, EC 2.1.2.2
   10-Formyltetrahydrofolate + N1-(5-Phospho-D-ribosyl)glycinamide => N2-Formyl-N1-(5-phospho-D-ribosyl)glycinamide + H+ + 5,6,7,8-Tetrahydrofolate  (hamiltonella)
   Genes: PROKKA_00916 or PROKKA_00916

10. HAMIHAM_PRFGS, EC 6.3.5.3
   ATP + N2-Formyl-N1-(5-phospho-D-ribosyl)glycinamide + L-Glutamine + H2O => ADP + 2-(Formamido)-N1-(5-phospho-D-ribosyl)acetamidine + L-Glutamate + H+ + Phosphate  (hamiltonella)
   Genes: PROKKA_00528

11. HAMIHAM_PRAIS, EC 6.3.3.1
   ATP + 2-(Formamido)-N1-(5-phospho-D-ribosyl)acetamidine => ADP + 5-amino-1-(5-phospho-D-ribosyl)imidazole + 2 H+ + Phosphate  (hamiltonella)
   Genes: PROKKA_00915 or PROKKA_00915

Genes: ACYPI001885, ACYPI009448, ACYPI010114, NM_001163093, PROKKA_00293, PROKKA_00593, PROKKA_01304, PROKKA_00916, PROKKA_00528, PROKKA_00915